phospholipid biosynthesis CDP-DG(10:0/19:1(9Z)) (PW001763)

Organism: Escherichia coli K-12 MG1655
Source: ECMDB

Reactions of these enzymes among the pathway's metabolites
1. Dihydroxyacetone phosphate + Hydrogen Ion + NADPH => NADP + Glycerol 3-phosphate; enzyme: Glycerol-3-phosphate dehydrogenase [NAD(P)+] (gpsA)
2. DG(10:0/19:1(9Z)/0:0) + Hydrogen Ion + Cytidine triphosphate => CDP-DG(10:0/19:1(9Z)) + Pyrophosphate; enzyme: Phosphatidate cytidylyltransferase (cdsA)

Proteins
1-acyl-sn-glycerol-3-phosphate acyltransferase (plsC, b3018, P26647); Acyl carrier protein (acpP, b1094, P0A6A8); CDP-diacylglycerol--serine O-phosphatidyltransferase (pssA, b2585, P23830); Glycerol-3-phosphate acyltransferase (plsB, b4041, P0A7A7); Glycerol-3-phosphate dehydrogenase [NAD(P)+] (gpsA, b3608, P0A6S7); Phosphatidate cytidylyltransferase (cdsA, b0175, P0ABG1); Phosphatidylserine decarboxylase proenzyme (psd, b4160, P0A8K1)

Metabolites
CDP-DG(10:0/19:1(9Z)); Carbon dioxide; Coenzyme A; Cytidine monophosphate; Cytidine triphosphate; DG(10:0/19:1(9Z)/0:0); DG(19:1(9Z)/18:1(9Z)/0:0); Dihydroxyacetone phosphate; Glycerol 3-phosphate; Hydrogen ion; L-Serine; LPA(18:1(9Z)/0:0); NADP; NADPH; Octadecenoyl-CoA (N-C18:1CoA); PE(10:0(3-OH)/19:0cycv8c); PS(10:0(3-OH)/19:0cycv8c); Pyrophosphate; Stearoyl-CoA